TCA cycle in Mycobacterium komanii GPK 1020
Subsystem of EMBL GEMs Mycobacterium komanii GPK 1020, a genome-scale metabolic model of Mycobacterium komanii GPK 1020. It holds 4 reactions and 6 genes.
The model file names no subsystems; reactions are grouped by the subsystem or pathway that their identifiers have in BiGG, VMH, KEGG or MetaCyc, so a group may be only a fragment of its pathway.

1. 2-oxoglutarate synthase (rev) (OOR3r), EC 1.2.7.3
   2-Oxoglutarate + CoA + H+ + Oxidized ferredoxin => CO2 + Succinyl-CoA + Reduced ferredoxin  (cytosol)

2. Pyruvate carboxylase (PC), EC 6.4.1.1
   ATP + Bicarbonate + Pyruvate => ADP + H+ + Oxaloacetate + Phosphate  (cytosol)
   Genes: WP_090274813.1 or WP_090281382.1

3. Pyruvate dehydrogenase (dihydrolipoamide dehydrogenase) reversible (PDHcr), EC 1.8.1.4
   NAD+ + Dihydrolipoamide => H+ + NADH + Lipoamide  (cytosol)
   Genes: WP_090274036.1 or WP_090276224.1 or (WP_090275161.1 and WP_090279604.1)

4. Oxoglutarate dehydrogenase (lipoamide) (AKGDa), EC 1.2.4.2
   2-Oxoglutarate + H+ + Lipoamide <=> CO2 + S Succinyldihydrolipoamide  (cytosol)